Arginine and proline metabolism in Achromobacter xylosoxidans A8
Subsystem of AGORA2 Achromobacter xylosoxidans A8, a genome-scale metabolic model of Achromobacter xylosoxidans A8, version 2.01. It holds 34 reactions and 60 genes.

reaction | equation | compartment | EC | gene rule | PMID
1P4H2CBXLAH: 1-Pyrroline-4-hydroxy-2-carboxylate aminohydrolase (decyclizing) | 1-Pyrroline-4-hydroxy-2-carboxylate + H2O + H+ <-> 2,5-Dioxopentanoate + Ammonium | cytosol | 3.5.4.22 | ((g.3268.peg.2869 or g.3268.peg.6009)) or ((g.3268.peg.6419)) | -
4HPROI: trans-4-Hydroxy-L-proline 2-epimerase | trans-4-hydroxy-L-proline <-> cis-4-Hydroxy-D-proline | cytosol | 5.1.1.8 | ((g.3268.peg.4984)) or ((g.3268.peg.3833)) | -
5DOAN: 5-deoxyadenosine nuclosidase | 5-Deoxyadenosine + H2O -> 5-deoxyribose + Adenine | cytosol | - | - | -
ACOCT: N-acetylornithine carbamoyltransferase | N(2)-acetyl-L-ornithine + Carbamoyl phosphate -> N-Acetyl-L-citrulline + phosphate | cytosol | 2.1.3.9 | 762376.5.peg.1972 | -
ACONMT: Trans-aconitate methyltransferase | trans-Aconitate + S-Adenosyl-L-methionine -> E-3-carboxy-2-pentenedioate 6-methyl ester + S-Adenosyl-L-homocysteine | cytosol | 2.1.1.144 | g.3268.peg.4265 | -
ACOTA: acetylornithine transaminase | N(2)-acetyl-L-ornithine + 2-Oxoglutarate <-> 2-acetamido-5-oxopentanoate + L-glutamate | cytosol | 2.6.1.11 | 762376.5.peg.1973 or 762376.5.peg.79 | -
GLU5K: glutamate 5-kinase | ATP + L-glutamate -> ADP + L-Glutamate 5-phosphate | cytosol | 2.7.2.11 | 762376.5.peg.6067 | -
G5SDr: Glutamate-5-semialdehyde dehydrogenase, reversible | L-Glutamate 5-phosphate + H+ + NADPH <-> L-Glutamate 5-semialdehyde + NADP+ + phosphate | cytosol | 1.2.1.41 | 762376.5.peg.4826 | -
ORNTAC: ornithine transacetylase | N(2)-acetyl-L-ornithine + L-glutamate <-> N-acetyl-L-glutamate(2-) + Ornithine | cytosol | 2.3.1.35 | 762376.5.peg.1289 or 762376.5.peg.1523 or 762376.5.peg.1636 or 762376.5.peg.2942 or 762376.5.peg.3551 or 762376.5.peg.3605 or 762376.5.peg.3855 or 762376.5.peg.5511 or 762376.5.peg.575 or 762376.5.peg.853 | -
ACGK: acetylglutamate kinase | N-acetyl-L-glutamate(2-) + ATP -> N-acetyl-L-gamma-glutamyl phosphate(3-) + ADP | cytosol | 2.7.2.8 | 762376.5.peg.6169 | -
HYPSUCORNS: putative succinylornthine synthesis (hypothetical reaction) | Ornithine + Succinate -> H2O + N2-Succinyl-L-ornithine | cytosol | - | - | -
ORNCD: ornithine cyclodeaminase | Ornithine -> Ammonium + L-proline | cytosol | 4.3.1.12 | 762376.5.peg.270 or 762376.5.peg.273 or 762376.5.peg.3658 or 762376.5.peg.3933 | -
P5CRyr: L-ProlineNADP+ 5-oxidoreductase | NADP+ + L-proline <-> 1-Pyrroline-5-carboxylate + 2 H+ + NADPH | cytosol | 1.5.1.2 | 762376.5.peg.3335 | -
PRO1x: L-ProlineNAD+ 5-Oxidoreductase | NAD+ + L-proline -> 1-Pyrroline-5-carboxylate + 2 H+ + NADH | cytosol | 1.5.1.2, 1.5.99.8 | g.3268.peg.2716 | -
PROD2: Proline Dehydrogenase | FAD + L-proline -> 1-Pyrroline-5-carboxylate + FADH2 + H+ | cytosol | 1.5.-.-, 1.5.99.8 | g.3268.peg.3304 or g.3268.peg.1593 | -
PROLR: proline racemase | L-proline <-> D-proline | cytosol | 5.1.1.4 | g.3268.peg.4984 | -
ADMDC: Adenosylmethionine Decarboxylase | S-Adenosyl-L-methionine + H+ -> S-Adenosylmethioninamine + CO2 | cytosol | 4.1.1.50 | - | -
ALPHNH: allophanate hydrolase | Allophanate + H2O + 3 H+ -> 2 CO2 + 2 Ammonium | cytosol | 3.5.1.54 | ((g.3268.peg.4552)) or ((g.3268.peg.4853 or g.3268.peg.4480) and (g.3268.peg.4651 or g.3268.peg.4587)) | -
AMID: amidase | 4-Guanidinobutanamide + H2O -> 4-Guanidinobutanoate + Ammonium | cytosol | 3.5.1.4 | g.3268.peg.1172 or g.3268.peg.2060 | -
AMID2: amidase | H2O + 2-Phenylacetamide -> Ammonium + phenylacetate | cytosol | 3.5.1.4 | g.3268.peg.1172 or g.3268.peg.2060 | -
AMID4: amidase | Acetamide + H2O -> Acetate + Ammonium | cytosol | 3.5.1.4 | g.3268.peg.1172 or g.3268.peg.2060 | -
AMID5: amidase | Acrylamide + H2O -> acrylate + Ammonium | cytosol | 3.5.1.4 | g.3268.peg.2060 or g.3268.peg.1172 | -
ARGDC: arginine decarboxylase | L-arginine + H+ -> agmatinium(2+) + CO2 | cytosol | 4.1.1.19 | g.3268.peg.5093 or g.3268.peg.5042 | -
AGMD: Agmantine deiminase | agmatinium(2+) + H2O -> N-Carbamoylputrescine + Ammonium | cytosol | 3.5.3.12 | g.3268.peg.6615 | -
AGMT: agmatinase | agmatinium(2+) + H2O -> Putrescine + Urea | cytosol | 3.5.3.11 | g.3268.peg.4764 | -
EHGLAT: L-Erythro-4-Hydroxyglutamate:2-Oxoglutarate Aminotransferase | 2-Oxoglutarate + erythro-4-hydroxy-L-glutamate(1-) -> 4-hydroxy-2-oxoglutarate(2-) + L-glutamate | cytosol | 2.6.1.1 | g.3268.peg.2718 or g.3268.peg.6053 or g.3268.peg.6087 or g.3268.peg.2882 or g.3268.peg.6252 or g.3268.peg.612 or g.3268.peg.5704 or g.3268.peg.5917 or g.3268.peg.401 or g.3268.peg.525 or g.3268.peg.3172 or g.3268.peg.1550 or g.3268.peg.5098 or g.3268.peg.2155 or g.3268.peg.5309 | -
DDPGA: 2-dehydro-3-deoxy-phosphogluconate aldolase | 4-hydroxy-2-oxoglutarate(2-) <-> glyoxylate + Pyruvate | cytosol | 4.1.2.14 | ((g.3268.peg.6577) and (g.3268.peg.6577)) or ((g.3268.peg.6577)) | -
GGGABADr: gamma-glutamyl-gamma aminobutyric acid dehydrogenase | gamma-glutamyl-gamma-butyraldehyde + H2O + NADP+ <-> gamma-glutamyl-gamma aminobutyric acid + 2 H+ + NADPH | cytosol | 1.2.1.- | g.3268.peg.1337 | -
GGGABARr: Gamma-glutamyl-gamma aminobutyric acid dehydrogenase, NAD | gamma-glutamyl-gamma-butyraldehyde + H2O + NAD+ <-> gamma-glutamyl-gamma aminobutyric acid + 2 H+ + NADH | cytosol | 1.2.1.- | g.3268.peg.1337 | -
MTAN: methylthioadenosine nucleosidase | 5-Methylthioadenosine + H2O -> 5-Methylthio-D-ribose + Adenine | cytosol | 3.2.2.16 | (g.3268.peg.5730) and (g.3268.peg.5730) | -
PROD3: Proline dehydrogenase (trans-4-Hydroxy-L-proline) | trans-4-hydroxy-L-proline + FAD <-> L-1-Pyrroline-3-hydroxy-5-carboxylate + FADH2 + H+ | cytosol | 1.5.99.8 | g.3268.peg.1593 or g.3268.peg.3304 | -
SPMDAT1: Spermidine acetyltransferase | Acetyl-CoA + Spermidine -> N(1)-acetylspermidinium(2+) + CoA + H+ | cytosol | 2.3.1.57 | g.3268.peg.1449 | -
SPMDAT2: Spermidine acetyltransferase (N8) | Acetyl-CoA + Spermidine -> CoA + H+ + N(8)-acetylspermidinium(2+) | cytosol | 2.3.1.57, 2.6.1.29 | g.3268.peg.1449 | -
SUCCITRDSs: N-succinyl-L-citrulline desuccinylase (spontaneous) | H2O + N-succinyl-L-citrulline -> L-citrulline + H+ + Succinate | cytosol | - | - | -